ibsu1147_bigg (kagekageyamayama/B.subtillis-EPS-GEM): Biosynthesis of steroids
Organism: Bacillus subtilis subsp. subtilis str. 168
3 reactions and 4 genes.
The model file names no subsystems; reactions are grouped by the subsystem or pathway that their identifiers have in BiGG, VMH, KEGG or MetaCyc, so a group may be only a fragment of its pathway.

1. Isopentenyl-diphosphate delta-isomerase, FMN-dependent (EC 5.3.3.2)
   Isopentenyl diphosphate <-> Dimethylallyl diphosphate  (cytosol)
   Genes: fni

2. Heptaprenyl diphosphate synthase component II (EC 2.5.1.30);Heptaprenyl diphosphate synthase component I (EC 2.5.1.30)(BSU22760)
   trans,trans-Farnesyl diphosphate + Isopentenyl diphosphate -> Geranylgeranyl diphosphate + Pyrophosphate  (cytosol)
   Genes: hepT and hepS

3. 1-hydroxy-2-methyl-2-(E)-butenyl 4-diphosphate synthase (EC 1.17.4.3)
   2-C-Methyl-D-erythritol 2,4-cyclodiphosphate + Protein dithiol -> 1-Hydroxy-2-methyl-2-butenyl 4-diphosphate + H2O + Protein disulfide  (cytosol)
   Genes: ispG